Naphthalene degradation in Lactobacillus helveticus
Subsystem of Lactobacillus helveticus CIRM-BIA 953 (Tjmoutinho/Lactobacillus), a genome-scale metabolic model of Lactobacillus helveticus. It holds 7 reactions and 2 genes.
The model file names no subsystems; reactions are grouped by the subsystem or pathway that their identifiers have in BiGG, VMH, KEGG or MetaCyc, so a group may be only a fragment of its pathway.

1. rxn04723 (rxn04723_c), EC 1.2.1.-
   H2O + NAD + 3-Methylsalicylaldehyde <-> NADH + 2 H+ + 3-Methylsalicylate  (cytosol)
   Genes: 1226335_._3_._peg_._1006

2. (2-naphthyl)methanol:NAD+ oxidoreductase (rxn04736_c), EC 1.1.1.1
   NAD + (2-Naphthyl)methanol <-> NADH + H+ + 2-Naphthaldehyde  (cytosol)
   Genes: 1226335_._3_._peg_._664

3. rxn04737 (rxn04737_c), EC 1.2.1.-
   H2O + NAD + 2-Naphthaldehyde <-> NADH + 2 H+ + 2-Naphthoic acid  (cytosol)
   Genes: 1226335_._3_._peg_._1006

4. salicylaldehyde:NAD+ oxidoreductase (rxn02107_c), EC 1.2.1.-, 1.2.1.65
   H2O + NAD + Salicylaldehyde <-> NADH + 2 H+ + SALC  (cytosol)
   Genes: 1226335_._3_._peg_._1006

5. 1-hydroxymethylnaphthalene:NAD+ oxidoreductase (rxn04726_c), EC 1.1.1.1
   NAD + 1-Naphthalenemethanol <-> NADH + H+ + 1-Naphthaldehyde  (cytosol)
   Genes: 1226335_._3_._peg_._664

6. rxn04727 (rxn04727_c), EC 1.2.1.-
   H2O + NAD + 1-Naphthaldehyde <-> NADH + 2 H+ + 1-Naphthoic acid  (cytosol)
   Genes: 1226335_._3_._peg_._1006

7. rxn04744 (rxn04744_c), EC 1.2.1.-
   H2O + NAD + 4-Hydroxymethylsalicylaldehyde <-> NADH + 2 H+ + 4-Hydroxymethylsalicylate  (cytosol)
   Genes: 1226335_._3_._peg_._1006